EMBL GEMs Eremococcus coleocola DSM 15696: Sulfur metabolism
Organism: Eremococcus coleocola DSM 15696
3 reactions and 1 gene.
The model file names no subsystems; reactions are grouped by the subsystem or pathway that their identifiers have in BiGG, VMH, KEGG or MetaCyc, so a group may be only a fragment of its pathway.

- Adenosine 5'-phosphosulfate + Reduced thioredoxin → AMP + 2 H+ + Sulfite + Oxidized thioredoxin in the cytosol. Adenosine 5'-phosphosulfate reductase; (EC 1.8.4.10), no gene assigned.
- Reduced FMN + O2 + Taurine → Aminoacetaldehyde + FMN + H+ + H2O + Sulfite in the cytosol. FMNH2 dependent monooxygenase, no gene assigned.
- Aminoacetaldehyde + H2O + NAD+ → Glycine + 2 H+ + NADH in the cytosol. Aminoacetaldehyde oxidation, encoded by WP_034907637.1.